Enterobacter-Hormaechei (paromita98/RECONSTRUCTION-OF-GENOME-SCALE-METABOLIC-MODEL): erythro-tetrahydrobiopterin biosynthesis I
Organism: Enterobacter hormaechei
10 reactions and 1 gene.

1. GTP 7,8-8,9-dihydrolase, EC 3.5.4.16
   H2O + GTP -> 2 H+ + Formate + 7,8-Dihydroneopterin 3'-triphosphate  (cytosol)
   Genes: NZ_CP035385_1_3186135_3185470

2. formamidopyrimidine nucleoside triphosphate amidohydrolase, EC 3.5.4.16
   H2O + Formamidopyrimidine nucleoside triphosphate <-> H+ + Formate + 2,5-Diaminopyrimidine nucleoside triphosphate  (cytosol)
   Genes: NZ_CP035385_1_3186135_3185470

3. 2,5-Diaminopyrimidine nucleoside triphosphate mutase, EC 3.5.4.16
   2,5-Diaminopyrimidine nucleoside triphosphate <-> 2,5-Diamino-6-(5'-triphosphoryl-3',4'-trihydroxy-2'-oxopentyl)- amino-4-oxopyrimidine  (cytosol)
   Genes: NZ_CP035385_1_3186135_3185470

4. 2-Amino-4-hydroxy-6-(erythro-1,2,3-trihydroxypropyl) dihydropteridine triphosphate hydrolase, EC 3.5.4.16
   2,5-Diamino-6-(5'-triphosphoryl-3',4'-trihydroxy-2'-oxopentyl)- amino-4-oxopyrimidine -> H2O + 7,8-Dihydroneopterin 3'-triphosphate  (cytosol)
   Genes: NZ_CP035385_1_3186135_3185470

5. 2-amino-4-hydroxy-6-(erythro-1,2,3-trihydroxypropyl) dihydropteridine triphosphate lyase, EC 4.2.3.12, 4.6.1.10
   7,8-Dihydroneopterin 3'-triphosphate <-> Triphosphate + 6-Pyruvoyltetrahydropterin  (cytosol)

6. 6-Lactoyl-5,6,7,8-tetrahydropterin:NADP+ 2'-oxidoreductase, EC 1.1.1.153
   NADP + 6-Lactoyl-5,6,7,8-tetrahydropterin <-> H+ + NADPH + 6-Pyruvoyltetrahydropterin  (cytosol)

7. rxn11742, EC 1.1.1.153
   2 NADP + Tetrahydrobiopterin <-> 2 H+ + 2 NADPH + 6-Pyruvoyltetrahydropterin  (cytosol)

8. GTP 8,9-hydrolase, EC 3.5.4.16
   H2O + GTP -> H+ + Formamidopyrimidine nucleoside triphosphate  (cytosol)
   Genes: NZ_CP035385_1_3186135_3185470

9. Tetrahydrobiopterin:NADP+ oxidoreductase, EC 1.1.1.153
   NADP + Tetrahydrobiopterin <-> H+ + NADPH + 6-Lactoyl-5,6,7,8-tetrahydropterin  (cytosol)

10. 7,8-Dihydrobiopterin:NADP+ oxidoreductase, EC 1.1.1.153
   NADP + 7,8-Dihydrobiopterin <-> H+ + NADPH + Sepiapterin  (cytosol)